One subsystem of 1034345.3 (emmamglass/ProbioticsAndWomensHealth), a genome-scale metabolic model of Senegalimassilia anaerobia JC110: 13 reactions and 2 genes.
The model file names no subsystems; reactions are grouped by the subsystem or pathway that their identifiers have in BiGG, VMH, KEGG or MetaCyc, so a group may be only a fragment of its pathway.
The model names genes by KEGG entries, such as meb:Abm4_1160. These are probably homologs, not this organism's own genes.

- 3-Oxopalmitoyl-CoA + NADH + H+ <-> (S)-3-Hydroxyhexadecanoyl-CoA + NAD in the cytosol. 3-Hydroxyacyl-Coa Dehydrogenase (C16:0) (EC 1.1.1.211, 1.1.1.35), encoded by meb:Abm4_1160.
- (S)-3-Hydroxyhexadecanoyl-CoA <-> (2E)-Hexadecenoyl-CoA + H2O in the cytosol. Enoyl-Coa Hydratase (C16:0) (EC 4.2.1.17, 4.2.1.74), encoded by azi:AzCIB_2505.
- 3-Oxooctanoyl-CoA + NADH + H+ <-> (S)-Hydroxyoctanoyl-CoA + NAD in the cytosol. 3-Hydroxyacyl-Coa Dehydrogenase (C8:0) (EC 1.1.1.211, 1.1.1.35), encoded by meb:Abm4_1160.
- (S)-Hydroxyoctanoyl-CoA <-> (2E)-Octenoyl-CoA + H2O in the cytosol. Enoyl-Coa Hydratase (C8:0) (EC 4.2.1.17, 4.2.1.74), encoded by azi:AzCIB_2505.
- (S)-3-Hydroxyacyl-CoA + NAD <-> 3-Oxoacyl-CoA + NADH + H+ in the cytosol. (3S)-3-Hydroxyacyl-CoA:NAD+ oxidoreductase (EC 1.1.1.-, 1.1.1.211, 1.1.1.35), encoded by meb:Abm4_1160.
- 3-Oxodecanoyl-CoA + NADH + H+ <-> (S)-Hydroxydecanoyl-CoA + NAD in the cytosol. 3-Hydroxyacyl-Coa Dehydrogenase (C10:0) (EC 1.1.1.211, 1.1.1.35), encoded by meb:Abm4_1160.
- (S)-Hydroxydecanoyl-CoA <-> (2E)-Decenoyl-CoA + H2O in the cytosol. Enoyl-Coa Hydratase (C10:0) (EC 4.2.1.17, 4.2.1.74), encoded by azi:AzCIB_2505.
- 3-Oxododecanoyl-CoA + NADH + H+ <-> (S)-3-Hydroxydodecanoyl-CoA + NAD in the cytosol. 3-Hydroxyacyl-Coa Dehydrogenase (C12:0) (EC 1.1.1.211, 1.1.1.35), encoded by meb:Abm4_1160.
- (S)-3-Hydroxydodecanoyl-CoA <-> (2E)-Dodecenoyl-CoA + H2O in the cytosol. Enoyl-Coa Hydratase (C12:0) (EC 4.2.1.17, 4.2.1.74), encoded by azi:AzCIB_2505.
- 3-Oxohexanoyl-CoA + NADH + H+ <-> (S)-Hydroxyhexanoyl-CoA + NAD in the cytosol. 3-Hydroxyacyl-Coa Dehydrogenase (C6:0) (EC 1.1.1.211, 1.1.1.35), encoded by meb:Abm4_1160.
- (S)-Hydroxyhexanoyl-CoA <-> H2O + (2E)-Hexenoyl-CoA in the cytosol. Enoyl-Coa Hydratase (C6:0) (EC 4.2.1.-, 4.2.1.17, 4.2.1.74), encoded by azi:AzCIB_2505.
- 3-Oxotetradecanoyl-CoA + NADH + H+ <-> (S)-3-Hydroxytetradecanoyl-CoA + NAD in the cytosol. 3-Hydroxyacyl-Coa Dehydrogenase (C14:0) (EC 1.1.1.211, 1.1.1.35), encoded by meb:Abm4_1160.
- (S)-3-Hydroxytetradecanoyl-CoA <-> (2E)-Tetradecenoyl-CoA + H2O in the cytosol. Enoyl-Coa Hydratase (C14:0) (EC 4.2.1.17, 4.2.1.74), encoded by azi:AzCIB_2505.

Subsystem: Fatty acid elongation